Pathway: O-Antigen repeat unit biosynthesis - Enterobacter hormaechei subsp. xiangfangensis 34399
KEGG pathway eclx00542
Organism: Enterobacter hormaechei subsp. xiangfangensis 34399 (Prokaryotes > Bacteria > Enterobacteria > Enterobacter)
The steps and any description are KEGG's general ones. This genome's genes are matched to them by orthology.
Class: Metabolism > Glycan biosynthesis and metabolism

## Genes
* LI66_00825: UDP-phosphate N-acetylglucosaminyl 1-phosphate transferase [K02851; EC 2.7.8.33, 2.7.8.35]
